One subsystem of AGORA2 Enterococcus faecalis B2949, a genome-scale metabolic model of Enterococcus faecalis B2949, version 2.01: 3 reactions and 2 genes.

reaction | equation | compartment | EC | gene rule | PMID
Phosphoglycolate Phosphatase | 2-phosphonatoglycolate(3-) + Water => glycolate + hydrogenphosphate | cytosol | 3.1.3.18 | SOU_RS17490 | -
tartronate semialdehyde reductase irreversible | 2-Hydroxy-3-oxopropanoate + proton + Nicotinamide adenine dinucleotide - reduced => D-glycerate + Nicotinamide adenine dinucleotide | cytosol | - | SOU_RS17330 | -
tartronate semialdehyde reductase, NADP | 2-Hydroxy-3-oxopropanoate + proton + Nicotinamide adenine dinucleotide phosphate - reduced <=> D-glycerate + Nicotinamide adenine dinucleotide phosphate | cytosol | 1.1.1.60 | SOU_RS17330 | -

Subsystem: Glyoxylate and dicarboxylate metabolism